A KEGG organism pathway
Organism: Barrientosiimonas endolithica (Prokaryotes > Bacteria > Actinomycetota > Barrientosiimonas) (part 3 of 3)
Genes are placed on KEGG's reference pathway by orthology. The organism may not use every step.

Other genes on the map
GCM100_11670: hydrolase [K12251; EC 3.5.1.53]

The pathway described above: Biosynthesis of secondary metabolites - Barrientosiimonas endolithica
KEGG pathway bei01110

Modules complete in this genome
Valine/isoleucine biosynthesis, pyruvate => valine / 2-oxobutanoate => isoleucine (M00019)
Cysteine biosynthesis, serine => cysteine (M00021)
Glyoxylate cycle (M00012)
Threonine biosynthesis, aspartate => homoserine => threonine (M00018)
Leucine biosynthesis, 2-oxoisovalerate => 2-oxoisocaproate (M00432)

Related pathways
Glycolysis / Gluconeogenesis; Citrate cycle (TCA cycle); Pentose phosphate pathway; Ascorbate and aldarate metabolism; Mycolic acid biosynthesis; Ubiquinone and other terpenoid-quinone biosynthesis; Arginine biosynthesis; Purine metabolism; Alanine, aspartate and glutamate metabolism; Glycine, serine and threonine metabolism; Monobactam biosynthesis; Cysteine and methionine metabolism; Valine, leucine and isoleucine degradation; Valine, leucine and isoleucine biosynthesis; Lysine biosynthesis; Carbapenem biosynthesis; Histidine metabolism; Tryptophan metabolism; Phenylalanine, tyrosine and tryptophan biosynthesis; Cyanoamino acid metabolism; Starch and sucrose metabolism; Streptomycin biosynthesis; Polyketide sugar unit biosynthesis; Acarbose and validamycin biosynthesis; Glycerophospholipid metabolism; alpha-Linolenic acid metabolism; Glyoxylate and dicarboxylate metabolism; Butanoate metabolism; Riboflavin metabolism; Pantothenate and CoA biosynthesis; Porphyrin metabolism; Terpenoid backbone biosynthesis; Biosynthesis of various plant secondary metabolites; Biosynthesis of vancomycin group antibiotics
